Lipids in an organism or community that the file does not name
Subsystem of 868 (emmaatlls/git_repository_emma), a genome-scale metabolic model of an organism or community that the file does not name. It holds 10 reactions and 6 genes.
The model file names no subsystems; reactions are grouped by the subsystem or pathway that their identifiers have in BiGG, VMH, KEGG or MetaCyc, so a group may be only a fragment of its pathway.

- Acetyl-CoA + Decanoyl CoA <-> 3-Oxododecanoyl-CoA + CoA in the cytosol. Acetyl CoA C acyltransferase  decanoyl CoA (EC 2.3.1.16), encoded by NCJNGA_04826.
- Acetyl-CoA + Dodecanoyl CoA n C120CoA <-> 3-Oxotetradecanoyl-CoA + CoA in the cytosol. Acetyl CoA C acyltransferase  dodecanoyl CoA, encoded by NCJNGA_04826.
- Decanoyl CoA + NAD+ <-> Trans-Dec-2-enoyl-CoA + H+ + NADH in the cytosol. Acyl CoA dehydrogenase  decanoyl CoA (EC 1.3.99.3), encoded by NCJNGA_03833.
- Dodecanoyl CoA n C120CoA + NAD+ <-> H+ + NADH + Trans Dodec 2 enoyl CoA in the cytosol. Acyl CoA dehydrogenase  dodecanoyl CoA, encoded by NCJNGA_03833.
- (S)-3-Hydroxydodecanoyl-CoA <-> H2O + Trans Dodec 2 enoyl CoA in the cytosol. 3 hydroxyacyl CoA dehydratase  3 hydroxydodecanoyl CoA (EC 4.2.1.17, 4.2.1.74), encoded by NCJNGA_01374.
- NAD+ + Palmitoyl-CoA (n-C16:0CoA) <-> H+ + Trans-Hexadec-2-enoyl-CoA + NADH in the cytosol. Acyl-CoA dehydrogenase (hexadecanoyl-CoA), encoded by NCJNGA_03833.
- Acetoacetyl-CoA + H+ + NADH <-> S 3 Hydroxybutyryl CoA + NAD+ in the cytosol. 3 hydroxyacyl CoA dehydrogenase  acetoacetyl CoA (EC 1.1.1.35), encoded by NCJNGA_04827.
- S 3 Hydroxybutyryl CoA <-> Crotonoyl-CoA + H2O in the cytosol. 3 hydroxyacyl CoA dehydratase  3 hydroxybutanoyl CoA (EC 4.2.1.150, 4.2.1.17, 4.2.1.55), encoded by NCJNGA_01374.
- 3-Hydroxy-2-methylpropanoate + NAD+ -> H+ + S Methylmalonate semialdehyde + NADH in the cytosol. 3 hydroxyacyl CoA dehydrogenase, encoded by NCJNGA_04827.
- Acetyl-CoA + 17 H+ + 6 Malonyl CoA + 12 NADPH -> 6 CO2 + 7 CoA + 5 H2O + 12 NADP+ + Tetradecanoate (n-C14:0) in the cytosol. B-ketoacyl synthetase (n-C14:0) (EC 2.3.1.41), encoded by NCJNGA_04398 or (NCJNGA_00095 and NCJNGA_04398).

Genes: NCJNGA_04826, NCJNGA_03833, NCJNGA_01374, NCJNGA_04827, NCJNGA_04398, NCJNGA_00095